One subsystem of Rmarinus_578_model (steinng/rmarinus), a genome-scale metabolic model of an organism or community that the file does not name: 19 reactions and 20 genes.

1. 3-deoxy-D-arabino-heptulosonate 7-phosphate synthetase, EC 2.5.1.54
   D-Erythrose 4-phosphate + H2O + Phosphoenolpyruvate -> 2-Dehydro-3-deoxy-D-arabino-heptonate 7-phosphate + Phosphate  (cytosol)
   Genes: peg.597 [RMAR_RS02985]

2. 3-dehydroquinate synthase, EC 4.2.3.4
   2-Dehydro-3-deoxy-D-arabino-heptonate 7-phosphate -> 3-Dehydroquinate + Phosphate  (cytosol)
   Genes: peg.1214 [RMAR_RS05985]

3. 3-dehydroquinate dehydratase, EC 4.2.1.10
   3-Dehydroquinate <-> 3-Dehydroshikimate + H2O  (cytosol)
   Genes: peg.200 [RMAR_RS01035]

4. shikimate dehydrogenase, EC 1.1.1.25
   3-Dehydroshikimate + H+ + Nicotinamide adenine dinucleotide phosphate - reduced -> Nicotinamide adenine dinucleotide phosphate + Shikimate  (cytosol)
   Genes: peg.147 [RMAR_RS00750]

5. shikimate kinase, EC 2.7.1.71
   ATP + Shikimate -> ADP + H+ + Shikimate 5-phosphate  (cytosol)
   Genes: peg.2512 [RMAR_RS12425]

6. 3-phosphoshikimate 1-carboxyvinyltransferase, EC 2.5.1.19
   Phosphoenolpyruvate + Shikimate 5-phosphate <-> 5-O-(1-Carboxyvinyl)-3-phosphoshikimate + Phosphate  (cytosol)
   Genes: peg.2529 [RMAR_RS12505]

7. chorismate synthase, EC 4.2.3.5
   5-O-(1-Carboxyvinyl)-3-phosphoshikimate -> chorismate + Phosphate  (cytosol)
   Genes: peg.1868 [RMAR_RS09200]

8. anthranilate synthase, EC 4.1.3.27
   chorismate + L-Glutamine -> Anthranilate + L-Glutamate + H+ + Pyruvate  (cytosol)
   Genes: peg.1052 [RMAR_RS05185] and peg.1049 [RMAR_RS05170]

9. anthranilate phosphoribosyltransferase, EC 2.4.2.18
   Anthranilate + 5-Phospho-alpha-D-ribose 1-diphosphate -> Diphosphate + N-(5-Phospho-D-ribosyl)anthranilate  (cytosol)
   Genes: peg.1053 [RMAR_RS05190]

10. phosphoribosylanthranilate isomerase (irreversible), EC 5.3.1.24
   N-(5-Phospho-D-ribosyl)anthranilate -> 1-(2-Carboxyphenylamino)-1-deoxy-D-ribulose 5-phosphate  (cytosol)
   Genes: peg.1055 [RMAR_RS05200]

11. indole-3-glycerol-phosphate synthase, EC 4.1.1.48
   1-(2-Carboxyphenylamino)-1-deoxy-D-ribulose 5-phosphate + H+ -> C'-(3-Indolyl)-glycerol 3-phosphate + CO2 + H2O  (cytosol)
   Genes: peg.1054 [RMAR_RS05195]

12. (1S,2R)-1-C-(indol-3-yl)glycerol 3-phosphate, EC 4.2.1.122
   C'-(3-Indolyl)-glycerol 3-phosphate <-> Glyceraldehyde 3-phosphate + Indole  (cytosol)
   Genes: peg.1057 [RMAR_RS05210]

13. tryptophan synthase (indole), EC 4.2.1.122, 4.2.1.20
   Indole + L-Serine -> H2O + L-Tryptophan  (cytosol)
   Genes: peg.1307 [RMAR_RS06455] or peg.1056 [RMAR_RS05205]

14. Tryptophanase (L-tryptophan), EC 4.1.99.1
   H2O + L-Tryptophan -> Indole + Ammonium + Pyruvate  (cytosol)
   Genes: peg.1966 [RMAR_RS09705]

15. phenylalanine transaminase, EC 2.6.1.1, 2.6.1.42, 2.6.1.5, 2.6.1.57, 2.6.1.58, 2.6.1.9
   2-Oxoglutarate + L-Phenylalanine <-> L-Glutamate + Phenylpyruvate  (cytosol)
   Genes: peg.669 [RMAR_RS03340]

16. tyrosine transaminase, EC 2.6.1.1, 2.6.1.5, 2.6.1.57, 2.6.1.9
   2-Oxoglutarate + L-Tyrosine <-> 3-(4-Hydroxyphenyl)pyruvate + L-Glutamate  (cytosol)
   Genes: peg.669 [RMAR_RS03340]

17. chorismate mutase, EC 5.4.99.5
   chorismate -> Prephenate  (cytosol)
   Genes: peg.2288 [RMAR_RS11315]

18. prephenate dehydratase, EC 4.2.1.51, 4.2.1.91
   H+ + Prephenate -> CO2 + H2O + Phenylpyruvate  (cytosol)
   Genes: peg.634 [RMAR_RS03175]

19. prephenate dehydrogenase, EC 1.3.1.12
   Nicotinamide adenine dinucleotide + Prephenate -> 3-(4-Hydroxyphenyl)pyruvate + CO2 + Nicotinamide adenine dinucleotide - reduced  (cytosol)
   Genes: peg.1822 [RMAR_RS08965]

Subsystem: Phenylalanine, tyrosine and tryptophan biosynthesis